Amino Sugar and Nucleotide Sugar Metabolism II (SMP0430446)

Organism: Acetomicrobium hydrogeniformans
Category: Metabolite Pathway / Metabolic
Propagated by homology from SMP0000906

Description
The synthesis of amino sugars and nucleotide sugars starts with the phosphorylation of N-Acetylmuramic acid (MurNac) through its transport from the periplasmic space to the cytoplasm. Once in the cytoplasm, MurNac and water undergo a reversible reaction through a N-acetylmuramic acid 6-phosphate etherase, producing a D-lactic acid and N-Acetyl-D-Glucosamine 6-phosphate. This latter compound can also be introduced into the cytoplasm through a phosphorylating PTS permase in the inner membrane that allows for the transport of N-Acetyl-D-glucosamine from the periplasmic space. N-Acetyl-D-Glucosamine 6-phosphate can also be obtained from chitin dependent reactions. Chitin is hydrated through a bifunctional chitinase to produce chitobiose. This in turn gets hydrated by a beta-hexosaminidase to produce N-acetyl-D-glucosamine. The latter undergoes an atp dependent phosphorylation leading to the production of N-Acetyl-D-Glucosamine 6-phosphate. N-Acetyl-D-Glucosamine 6-phosphate is then be deacetylated in order to produce Glucosamine 6-phosphate through a N-acetylglucosamine-6-phosphate deacetylase. This compound can either be isomerized or deaminated into Beta-D-fructofuranose 6-phosphate through a glucosamine-fructose-6-phosphate aminotransferase and a glucosamine-6-phosphate deaminase respectively. Glucosamine 6-phosphate undergoes a reversible reaction to glucosamine 1 phosphate through a phosphoglucosamine mutase. This compound is then acetylated through a bifunctional protein glmU to produce a N-Acetyl glucosamine 1-phosphate. N-Acetyl glucosamine 1-phosphate enters the nucleotide sugar synthesis by reacting with UTP and hydrogen ion through a bifunctional protein glmU releasing pyrophosphate and a Uridine diphosphate-N-acetylglucosamine.This compound can either be isomerized into a UDP-N-acetyl-D-mannosamine or undergo a reaction with phosphoenolpyruvic acid through UDP-N-acetylglucosamine 1-carboxyvinyltransferase releasing a phosphate and a UDP-N-Acetyl-alpha-D-glucosamine-enolpyruvate. UDP-N-acetyl-D-mannosamine undergoes a NAD dependent dehydrogenation through a UDP-N-acetyl-D-mannosamine dehydrogenase, releasing NADH, a hydrogen ion and a UDP-N-Acetyl-alpha-D-mannosaminuronate, This compound is then used in the production of enterobacterial common antigens. UDP-N-Acetyl-alpha-D-glucosamine-enolpyruvate is reduced through a NADPH dependent UDP-N-acetylenolpyruvoylglucosamine reductase, releasing a NADP and a UDP-N-acetyl-alpha-D-muramate. This compound is involved in the D-glutamine and D-glutamate metabolism.